Aromatic Compound degradation in an organism or community that the file does not name
Subsystem of SRR9274595.asm1 (Gibbons-Lab/2021_microbiome_course_data), a genome-scale metabolic model of an organism or community that the file does not name. It holds 5 reactions and 2 genes.
The model file names no subsystems; reactions are grouped by the subsystem or pathway that their identifiers have in BiGG, VMH, KEGG or MetaCyc, so a group may be only a fragment of its pathway.

1. Benzyl alcohol dehydrogenase, EC 1.1.1.1, 1.1.1.21, 1.1.1.90
   Benzyl alcohol + Nicotinamide adenine dinucleotide <-> Benzaldehyde + H+ + Nicotinamide adenine dinucleotide - reduced  (cytosol)
   Genes: k141_60_158

2. Benzaldehyde dehydrogenase, EC 1.2.1.28, 1.2.1.29
   Benzaldehyde + H2O + Nicotinamide adenine dinucleotide <-> Benzoate + 2 H+ + Nicotinamide adenine dinucleotide - reduced  (cytosol)

3. Succinyl:benzoate CoA transferase
   Benzoate + 4 H+ + Succinyl-CoA <-> Benzoyl-CoA + Succinate  (cytosol)

4. Benzoylsuccinyl-CoA thiolase
   Coenzyme A + 4 H+ + O-Succinylbenzoyl-CoA <-> Benzoyl-CoA + Succinyl-CoA  (cytosol)

5. 2-[hydroxy(phenyl)methyl]-succinyl-CoA dehydrogenase
   (Hydroxymethylphenyl)succinyl-CoA + Nicotinamide adenine dinucleotide <-> H+ + Nicotinamide adenine dinucleotide - reduced + O-Succinylbenzoyl-CoA  (cytosol)
   Genes: k141_41_41

Genes: k141_60_158, k141_41_41